succinate fermentation to butanoate in an organism or community that the file does not name
Subsystem of Mada85 (Talon-Jost/SynCom), a genome-scale metabolic model of an organism or community that the file does not name. It holds 7 reactions and 10 genes.

1. Butyryl-CoA dehydrogenase (Etf complex), EC 1.3.1.109
   2 NADH + Crotonyl-CoA + 2 Oxidizedferredoxin => 2 NAD + Butyryl-CoA + 2 Reducedferredoxin  (cytosol)
   Genes: gnl_DSMZ_unitig_0_quiver_consensus_2195484_2194336 or gnl_DSMZ_unitig_0_quiver_consensus_2367117_2365975 or gnl_DSMZ_unitig_0_quiver_consensus_2391918_2390749 or gnl_DSMZ_unitig_0_quiver_consensus_3282216_3283349 or gnl_DSMZ_unitig_0_quiver_consensus_347836_346730 or gnl_DSMZ_unitig_0_quiver_consensus_45105_46208 or gnl_DSMZ_unitig_0_quiver_consensus_702856_704010

2. Butanoyl-CoA:acetate CoA-transferase, EC 2.8.3.1, 2.8.3.8
   Acetate + Butyryl-CoA <=> Acetyl-CoA + Butyrate  (cytosol)
   Genes: gnl_DSMZ_unitig_0_quiver_consensus_2355948_2356736 and gnl_DSMZ_unitig_0_quiver_consensus_2356771_2357397

3. Acetoacetyl-CoA:acetate CoA-transferase, EC 2.8.3.1, 2.8.3.8
   Acetate + Acetoacetyl-CoA <=> Acetyl-CoA + Acetoacetate  (cytosol)
   Genes: gnl_DSMZ_unitig_0_quiver_consensus_2355948_2356736 and gnl_DSMZ_unitig_0_quiver_consensus_2356771_2357397

4. 3-hydroxy-5-oxohexanoyl-CoA:acetate CoA-transferase, EC 2.8.3.1, 2.8.3.8
   H+ + Acetyl-CoA + 3-Hydroxy-5-oxohexanoate <=> Acetate + 3-Hydroxy-5-oxohexanoyl-CoA  (cytosol)
   Genes: gnl_DSMZ_unitig_0_quiver_consensus_2355948_2356736 and gnl_DSMZ_unitig_0_quiver_consensus_2356771_2357397

5. Acyl-CoA:acetate CoA-transferase, EC 2.8.3.1, 2.8.3.8
   Acetate + Acyl-CoA => H+ + Acetyl-CoA + Alkanate  (cytosol)
   Genes: gnl_DSMZ_unitig_0_quiver_consensus_2355948_2356736 and gnl_DSMZ_unitig_0_quiver_consensus_2356771_2357397

6. Acetyl-CoA:hexanoate-CoA transferase, EC 2.8.3.1, 2.8.3.8
   Acetyl-CoA + Hexanoate <=> Acetate + Hexanoyl-CoA  (cytosol)
   Genes: gnl_DSMZ_unitig_0_quiver_consensus_2355948_2356736 and gnl_DSMZ_unitig_0_quiver_consensus_2356771_2357397

7. RXN-8807, EC 2.8.3.18
   Acetyl-CoA + Succinate <=> Acetate + Succinyl-CoA  (cytosol)
   Genes: gnl_DSMZ_unitig_0_quiver_consensus_1325691_1324186